Pentose phosphate pathway in an organism or community that the file does not name
Subsystem of P1_G5 (Mvgnu/glyclact), a genome-scale metabolic model of an organism or community that the file does not name. It holds 14 reactions and 15 genes.
The model file names no subsystems; reactions are grouped by the subsystem or pathway that their identifiers have in BiGG, VMH, KEGG or MetaCyc, so a group may be only a fragment of its pathway.

reaction | equation | compartment | EC | gene rule | PMID
Sedoheptulose 1,7-bisphosphate D-glyceraldehyde-3-phosphate-lyase | Sedoheptulose 1,7-bisphosphate <=> Dihydroxyacetone phosphate + D-Erythrose 4-phosphate | cytosol | 4.1.2.13 | IMGEGHBA_02395 | -
Transketolase | D-Erythrose 4-phosphate + D-Xylulose 5-phosphate <=> D-Fructose 6-phosphate + Glyceraldehyde 3-phosphate | cytosol | 2.2.1.1 | IMGEGHBA_04085 | -
Transketolase | Alpha-D-Ribose 5-phosphate + D-Xylulose 5-phosphate <=> Glyceraldehyde 3-phosphate + Sedoheptulose 7-phosphate | cytosol | 2.2.1.1 | IMGEGHBA_04085 | -
Glucose 6-phosphate dehydrogenase | D-Glucose 6-phosphate + NADP+ <=> 6-phospho-D-glucono-1,5-lactone + H+ + NADPH | cytosol | 1.1.1.363, 1.1.1.49 | IMGEGHBA_03084 | -
6-phosphogluconolactonase | 6-phospho-D-glucono-1,5-lactone + H2O => 6-Phospho-D-gluconate + H+ | cytosol | 3.1.1.31 | IMGEGHBA_02426 or IMGEGHBA_03085 | -
6-phosphogluconate dehydratase | 6-Phospho-D-gluconate => 2-Dehydro-3-deoxy-D-gluconate 6-phosphate + H2O | cytosol | 4.2.1.12 | IMGEGHBA_03086 | -
2-dehydro-3-deoxy-phosphogluconate aldolase | 2-Dehydro-3-deoxy-D-gluconate 6-phosphate => Glyceraldehyde 3-phosphate + Pyruvate | cytosol | 4.1.2.14, 4.1.2.55 | IMGEGHBA_04409 or IMGEGHBA_04648 | -
Phosphogluconate dehydrogenase | 6-Phospho-D-gluconate + NADP+ => CO2 + NADPH + D-Ribulose 5-phosphate | cytosol | 1.1.1.351, 1.1.1.44 | IMGEGHBA_04392 or IMGEGHBA_04622 | -
Ribulose 5-phosphate 3-epimerase | D-Ribulose 5-phosphate <=> D-Xylulose 5-phosphate | cytosol | 5.1.3.1 | IMGEGHBA_00734 | -
Phosphoketolase (xylulose-5-phosphate utilizing) | Phosphate + D-Xylulose 5-phosphate => Acetyl phosphate + Glyceraldehyde 3-phosphate + H2O | cytosol | - | IMGEGHBA_03185 | -
Ribose-5-phosphate isomerase | Alpha-D-Ribose 5-phosphate <=> D-Ribulose 5-phosphate | cytosol | 5.3.1.6 | IMGEGHBA_00598 or IMGEGHBA_02396 | -
Glucose 6 phosphate isomerase | D-Glucose 6-phosphate <=> Beta D glucose 6 phosphate | cytosol | 5.1.3.15, 5.3.1.9 | IMGEGHBA_01764 | -
Beta-D-Glucose-6-phosphate NADP+ 1-oxoreductase | Beta D glucose 6 phosphate + NADP+ => 6-phospho-D-glucono-1,5-lactone + H+ + NADPH | cytosol | 1.1.1.363, 1.1.1.49 | IMGEGHBA_03084 | -
Sedoheptulose-bisphosphatase | H2O + Sedoheptulose 1,7-bisphosphate => Phosphate + Sedoheptulose 7-phosphate | cytosol | 3.1.3.11, 3.1.3.37 | - | -

Genes: IMGEGHBA_04409, IMGEGHBA_04648, IMGEGHBA_03086, IMGEGHBA_02395, IMGEGHBA_03084, IMGEGHBA_01764, IMGEGHBA_04392, IMGEGHBA_04622, IMGEGHBA_02426, IMGEGHBA_03085, IMGEGHBA_03185, IMGEGHBA_00734, IMGEGHBA_00598, IMGEGHBA_02396, IMGEGHBA_04085